A KEGG organism pathway
Organism: Rhodothermus marinus SG0.5JP17-172 (Prokaryotes > Bacteria > Rhodothermota > Rhodothermus)
Derived from the reference map by orthology, which does not show that the pathway is active here.

[Interactions and regulation (reference wiring, genes placed by orthology)]
* Rhom172_1259 [iscS]/Rhom172_2166 [iscS] activates Rhom172_0170 [TST]/Rhom172_1115 [TST]/Rhom172_1883 [TST].
* Rhom172_1107 [moaD] binds Rhom172_1106 [moeZR].
* Rhom172_1107 [moaD] activates Rhom172_1391 [MOCS2B].
* Rhom172_1259 [iscS]/Rhom172_2166 [iscS] activates Rhom172_1106 [moeZR].
* Rhom172_1391 [MOCS2B] binds Rhom172_1392 [MOCS2A].
* Rhom172_1259 [iscS]/Rhom172_2166 [iscS] activates Rhom172_0591 [thiI].

[Genes]
* Rhom172_1259: Cysteine desulfurase [K04487; EC 2.8.1.7]
* Rhom172_2166: Cysteine desulfurase [K04487; EC 2.8.1.7]
* Rhom172_0170: 3-mercaptopyruvate sulfurtransferase [K01011; EC 2.8.1.1, 2.8.1.2]
* Rhom172_1115: Thiosulfate sulfurtransferase [K01011; EC 2.8.1.1, 2.8.1.2]
* Rhom172_1883: Thiosulfate sulfurtransferase [K01011; EC 2.8.1.1, 2.8.1.2]
* Rhom172_2065: tRNA (5-methylaminomethyl-2-thiouridylate)-methyltransferase [K00566; EC 2.8.1.13]
* Rhom172_1392: thiamineS protein [K21232]
* Rhom172_1391: molybdopterin biosynthesis MoaE protein [K03635; EC 2.8.1.12]
* Rhom172_0661: molybdenum cofactor biosynthesis protein A [K03639; EC 4.1.99.22]
* Rhom172_1107: thiamineS protein [K03636]
* Rhom172_1106: UBA/THIF-type NAD/FAD binding protein [K21147; EC 2.7.7.80, 2.7.7.-, 2.8.1.11, 2.8.1.-]
* Rhom172_2364: molybdenum cofactor biosynthesis protein C [K03637; EC 4.6.1.17]
* Rhom172_2074: molybdenum cofactor synthesis domain protein [K03638; EC 2.7.7.75]
* Rhom172_0591: tRNA sulfurtransferase [K03151; EC 2.8.1.4]
* Rhom172_0774: thiamine biosynthesis protein ThiS [K03154]

Name of this pathway: Sulfur relay system - Rhodothermus marinus SG0.5JP17-172
KEGG pathway rmg04122
Class: Genetic Information Processing > Folding, sorting and degradation
